D-Glutamine and D-glutamate metabolism in Aspergillus oryzae (strain ATCC 42149 / RIB 40)
Subsystem of Path2Models BMID000000141108, a genome-scale metabolic model of Aspergillus oryzae (strain ATCC 42149 / RIB 40). It holds 3 reactions and 6 genes.
The model assigns no subsystems; reactions are grouped by the KEGG pathway of their KEGG reaction, so a group may be only a fragment of its pathway. Arrows are two-way because the pipeline did not curate directions.

reaction | equation | compartment | EC | gene rule | PMID
L-Glutamine amidohydrolase | H2O + L-glutamine zwitterion <=> NH4(+) + L-glutamate | intracellular | 1.4.1.13, 1.4.7.1, 3.5.1.2, 3.5.1.38, 4.3.3.6, 6.3.5.4, 6.3.5.5 | AOR_1_520054 or AOR_1_922184 | -
L-glutamate:NAD+ oxidoreductase (deaminating) | H2O + NAD(+) + L-glutamate <=> H(+) + NADH(2-) + NH4(+) + 2-oxoglutarate | intracellular | 1.4.1.2, 1.4.1.3, 1.4.1.4 | AOR_1_1290164 or AOR_1_1630144 or AOR_1_1744194 or AOR_1_226094 | -
L-Glutamate:NADP+ oxidoreductase (deaminating) | H2O + NADP(+) + L-glutamate <=> H(+) + NH4(+) + 2-oxoglutarate + NADPH | intracellular | 1.4.1.13, 1.4.1.2, 1.4.1.3, 1.4.1.4 | AOR_1_1630144 or AOR_1_1290164 or AOR_1_1744194 or AOR_1_226094 | -

Genes: AOR_1_1290164, AOR_1_1630144, AOR_1_1744194, AOR_1_226094, AOR_1_520054, AOR_1_922184